2-deoxy-D-glucose 6-phosphate degradation in an organism or community that the file does not name
Subsystem of bin_169 (David-Lee86/min-com-choc), a genome-scale metabolic model of an organism or community that the file does not name. It holds 4 reactions and 3 genes.

reaction | equation | compartment | EC | gene rule | PMID
3.1.3.68-RXN: 2-deoxyglucose-6-phosphatase | H2O + 2-deoxy-D-glucose 6-phosphate => 2-deoxy-D-glucose + phosphate | cytosol | - | (bin_169_contig73_8419_8601_-) or (bin_169_contig78_41095_41742_-) or (bin_169_contig73_8589_9086_-) | -
RXN-18514 | 2-deoxy-D-glucose + dioxygen => 2-deoxy-D-glucono-1,5-lactone + hydrogen peroxide | cytosol | - | - | -
RXN-18513 | 2-deoxy-D-glucono-1,5-lactone + H2O => 2-deoxy-D-gluconate + H+ | cytosol | - | - | -
KDUD-RXN: 2-deoxy-D-gluconate 3-dehydrogenase | 2-deoxy-D-gluconate + NAD+ => 3-dehydro-2-deoxy-D-gluconate + NADH + H+ | cytosol | - | - | -

Genes: bin_169_contig73_8419_8601_-, bin_169_contig78_41095_41742_-, bin_169_contig73_8589_9086_-